Pathway: Xylene degradation - Listeria monocytogenes F2365 (serotype 4b)
KEGG pathway lmf00622
Organism: Listeria monocytogenes F2365 (serotype 4b) (Prokaryotes > Bacteria > Bacilli > Listeria)
Projected from a reference pathway through KEGG orthologs, so not all of it need apply to this organism.
Class: Metabolism > Xenobiotics biodegradation and metabolism

Reactions:
* 4-Methylcatechol => 2-Hydroxy-5-methyl-cis,cis-muconic semialdehyde. 4-Methylcatechol + Oxygen <=> 2-Hydroxy-5-methyl-cis,cis-muconic semialdehyde (R05295, EC 1.13.11.2). Catalysed by catechol 2,3-dioxygenase: LMOf2365_0677.
* 2-Hydroxy-5-methyl-cis,cis-muconate <=> 2-Oxo-5-methyl-cis-muconate (R05389, EC 5.3.2.6). Catalysed by 4-oxalocrotonate tautomerase: LMOf2365_2536.
* 2,3-Dihydroxytoluene => 2-Hydroxy-6-keto-2,4-heptadienoate. 2,3-Dihydroxytoluene + Oxygen <=> 2-Hydroxy-6-keto-2,4-heptadienoate (R04089, EC 1.13.11.2). Catalysed by catechol 2,3-dioxygenase: LMOf2365_0677.
